One subsystem of Aliivibrio_sp_S50_bc45_testmultiplegenomes (TheMEMOLab/SalmonMicrobialGenomeAtlas_SMGA), a genome-scale metabolic model of an organism or community that the file does not name: 19 reactions and 7 genes.
The model file names no subsystems; reactions are grouped by the subsystem or pathway that their identifiers have in BiGG, VMH, KEGG or MetaCyc, so a group may be only a fragment of its pathway.

1. butanoyl CoA acetyl CoA C butanoyltransferase, EC 2.3.1.16, 2.3.1.9
   Acetyl-CoA + Butanoyl-CoA ⇌ Coenzyme A + 3-Oxohexanoyl-CoA  (cytosol)
   Genes: Aliivibrio_sp._S50_bc45__testmultiplegenomes.RAST.CDS.2520 or Aliivibrio_sp._S50_bc45__testmultiplegenomes.RAST.CDS.557

2. S hydroxyhexanoyl CoA NAD plus oxidoreductase, EC 1.1.1.211, 1.1.1.35
   Nicotinamide adenine dinucleotide + (S)-3-Hydroxyhexanoyl-CoA ⇌ H+ + Nicotinamide adenine dinucleotide - reduced + 3-Oxohexanoyl-CoA  (cytosol)
   Genes: (Aliivibrio_sp._S50_bc45__testmultiplegenomes.RAST.CDS.2519 or Aliivibrio_sp._S50_bc45__testmultiplegenomes.RAST.CDS.558) or Aliivibrio_sp._S50_bc45__testmultiplegenomes.RAST.CDS.3983

3. Palmitoyl CoA hydrolase, EC 3.1.2.2, 3.1.2.22
   H2O + Palmitoyl-CoA (n-C16:0CoA) → H+ + Coenzyme A + Hexadecanoate (n-C16:0)  (cytosol)
   Genes: Aliivibrio_sp._S50_bc45__testmultiplegenomes.RAST.CDS.2227

4. Octanoyl CoA acetyl CoA C acyltransferase, EC 2.3.1.16
   Acetyl-CoA + Octanoyl-CoA (n-C8:0CoA) ⇌ Coenzyme A + 3-Oxodecanoyl-CoA  (cytosol)
   Genes: (Aliivibrio_sp._S50_bc45__testmultiplegenomes.RAST.CDS.557 or Aliivibrio_sp._S50_bc45__testmultiplegenomes.RAST.CDS.2520) or (Aliivibrio_sp._S50_bc45__testmultiplegenomes.RAST.CDS.2520 or Aliivibrio_sp._S50_bc45__testmultiplegenomes.RAST.CDS.557)

5. S hydroxydecanoyl CoA NAD plus oxidoreductase, EC 1.1.1.211, 1.1.1.35
   Nicotinamide adenine dinucleotide + (S)-3-Hydroxydecanoyl-CoA ⇌ H+ + Nicotinamide adenine dinucleotide - reduced + 3-Oxodecanoyl-CoA  (cytosol)
   Genes: Aliivibrio_sp._S50_bc45__testmultiplegenomes.RAST.CDS.3983

6. myristoyl CoA acetylCoA C myristoyltransferase, EC 2.3.1.155, 2.3.1.16
   Acetyl-CoA + Tetradecanoyl-CoA (n-C14:0CoA) ⇌ Coenzyme A + 3-Oxohexadecanoyl-CoA  (cytosol)
   Genes: Aliivibrio_sp._S50_bc45__testmultiplegenomes.RAST.CDS.557 or Aliivibrio_sp._S50_bc45__testmultiplegenomes.RAST.CDS.2520

7. S 3 Hydroxyhexadecanoyl CoA NAD plus oxidoreductase, EC 1.1.1.211, 1.1.1.35
   Nicotinamide adenine dinucleotide + (S)-3-Hydroxyhexadecanoyl-CoA ⇌ H+ + Nicotinamide adenine dinucleotide - reduced + 3-Oxohexadecanoyl-CoA  (cytosol)
   Genes: Aliivibrio_sp._S50_bc45__testmultiplegenomes.RAST.CDS.3983

8. S 3 Hydroxydodecanoyl CoA hydro lyase, EC 4.2.1.17, 4.2.1.74
   (S)-3-Hydroxydodecanoyl-CoA ⇌ H2O + Trans-Dodec-2-enoyl-CoA  (cytosol)
   Genes: Aliivibrio_sp._S50_bc45__testmultiplegenomes.RAST.CDS.558 or Aliivibrio_sp._S50_bc45__testmultiplegenomes.RAST.CDS.2519 or Aliivibrio_sp._S50_bc45__testmultiplegenomes.RAST.CDS.2373

9. S 3 Hydroxyhexadecanoyl CoA hydro lyase, EC 4.2.1.17, 4.2.1.74
   (S)-3-Hydroxyhexadecanoyl-CoA ⇌ H2O + Trans-Hexadec-2-enoyl-CoA  (cytosol)
   Genes: Aliivibrio_sp._S50_bc45__testmultiplegenomes.RAST.CDS.558 or Aliivibrio_sp._S50_bc45__testmultiplegenomes.RAST.CDS.2519 or Aliivibrio_sp._S50_bc45__testmultiplegenomes.RAST.CDS.2373

10. S 3 Hydroxytetradecanoyl CoA hydro lyase, EC 4.2.1.17, 4.2.1.74
   (S)-3-Hydroxytetradecanoyl-CoA ⇌ H2O + Trans-Tetradec-2-enoyl-CoA  (cytosol)
   Genes: Aliivibrio_sp._S50_bc45__testmultiplegenomes.RAST.CDS.558 or Aliivibrio_sp._S50_bc45__testmultiplegenomes.RAST.CDS.2519 or Aliivibrio_sp._S50_bc45__testmultiplegenomes.RAST.CDS.2373

11. S 3 hydroxydodecanoyl CoA NAD plus oxidoreductase, EC 1.1.1.211, 1.1.1.35
   Nicotinamide adenine dinucleotide + (S)-3-Hydroxydodecanoyl-CoA ⇌ H+ + Nicotinamide adenine dinucleotide - reduced + 3-Oxododecanoyl-CoA  (cytosol)
   Genes: Aliivibrio_sp._S50_bc45__testmultiplegenomes.RAST.CDS.3983

12. Decanoyl CoA acetyl CoA C acyltransferase, EC 2.3.1.16
   Acetyl-CoA + Decanoyl-CoA (n-C10:0CoA) ⇌ Coenzyme A + 3-Oxododecanoyl-CoA  (cytosol)
   Genes: (Aliivibrio_sp._S50_bc45__testmultiplegenomes.RAST.CDS.2520 or Aliivibrio_sp._S50_bc45__testmultiplegenomes.RAST.CDS.557) or (Aliivibrio_sp._S50_bc45__testmultiplegenomes.RAST.CDS.2520 or Aliivibrio_sp._S50_bc45__testmultiplegenomes.RAST.CDS.557)

13. S Hydroxydecanoyl CoA hydro lyase, EC 4.2.1.17, 4.2.1.74
   (S)-3-Hydroxydecanoyl-CoA ⇌ H2O + Trans-Dec-2-enoyl-CoA  (cytosol)
   Genes: Aliivibrio_sp._S50_bc45__testmultiplegenomes.RAST.CDS.2373 or Aliivibrio_sp._S50_bc45__testmultiplegenomes.RAST.CDS.2519 or Aliivibrio_sp._S50_bc45__testmultiplegenomes.RAST.CDS.558

14. S hydroxyoctanoyl CoA NAD plus oxidoreductase, EC 1.1.1.211, 1.1.1.35
   Nicotinamide adenine dinucleotide + (S)-3-Hydroxyoctanoyl-CoA ⇌ H+ + Nicotinamide adenine dinucleotide - reduced + 3-Oxooctanoyl-CoA  (cytosol)
   Genes: Aliivibrio_sp._S50_bc45__testmultiplegenomes.RAST.CDS.3983

15. Hexanoyl CoA acetyl CoA C acyltransferase, EC 2.3.1.16
   Acetyl-CoA + Hexanoyl-CoA (n-C6:0CoA) ⇌ Coenzyme A + 3-Oxooctanoyl-CoA  (cytosol)
   Genes: Aliivibrio_sp._S50_bc45__testmultiplegenomes.RAST.CDS.2520 or Aliivibrio_sp._S50_bc45__testmultiplegenomes.RAST.CDS.557

16. S Hydroxyoctanoyl CoA hydro lyase, EC 4.2.1.17, 4.2.1.74
   (S)-3-Hydroxyoctanoyl-CoA ⇌ H2O + Trans-Oct-2-enoyl-CoA  (cytosol)
   Genes: Aliivibrio_sp._S50_bc45__testmultiplegenomes.RAST.CDS.558 or Aliivibrio_sp._S50_bc45__testmultiplegenomes.RAST.CDS.2519 or Aliivibrio_sp._S50_bc45__testmultiplegenomes.RAST.CDS.2373

17. S Hydroxyhexanoyl CoA hydro lyase, EC 4.2.1.-, 4.2.1.17, 4.2.1.74
   (S)-3-Hydroxyhexanoyl-CoA ⇌ H2O + Trans-Hex-2-enoyl-CoA  (cytosol)
   Genes: Aliivibrio_sp._S50_bc45__testmultiplegenomes.RAST.CDS.558 or Aliivibrio_sp._S50_bc45__testmultiplegenomes.RAST.CDS.2519 or Aliivibrio_sp._S50_bc45__testmultiplegenomes.RAST.CDS.2373

18. Lauroyl CoA acetyl CoA C acyltransferase, EC 2.3.1.16
   Acetyl-CoA + Dodecanoyl-CoA (n-C12:0CoA) ⇌ Coenzyme A + 3-Oxotetradecanoyl-CoA  (cytosol)
   Genes: (Aliivibrio_sp._S50_bc45__testmultiplegenomes.RAST.CDS.2520 or Aliivibrio_sp._S50_bc45__testmultiplegenomes.RAST.CDS.557) or (Aliivibrio_sp._S50_bc45__testmultiplegenomes.RAST.CDS.557 or Aliivibrio_sp._S50_bc45__testmultiplegenomes.RAST.CDS.2520)

19. S 3 Hydroxytetradecanoyl CoA NAD plus oxidoreductase, EC 1.1.1.211, 1.1.1.35
   Nicotinamide adenine dinucleotide + (S)-3-Hydroxytetradecanoyl-CoA ⇌ H+ + Nicotinamide adenine dinucleotide - reduced + 3-Oxotetradecanoyl-CoA  (cytosol)
   Genes: Aliivibrio_sp._S50_bc45__testmultiplegenomes.RAST.CDS.3983

Genes: Aliivibrio_sp._S50_bc45__testmultiplegenomes.RAST.CDS.2520, Aliivibrio_sp._S50_bc45__testmultiplegenomes.RAST.CDS.557, Aliivibrio_sp._S50_bc45__testmultiplegenomes.RAST.CDS.2227, Aliivibrio_sp._S50_bc45__testmultiplegenomes.RAST.CDS.558, Aliivibrio_sp._S50_bc45__testmultiplegenomes.RAST.CDS.2519, Aliivibrio_sp._S50_bc45__testmultiplegenomes.RAST.CDS.2373, Aliivibrio_sp._S50_bc45__testmultiplegenomes.RAST.CDS.3983

Subsystem: Fatty acid elongation